Pathway: Glycerophospholipid metabolism - Enterococcus faecalis ATCC 29212
KEGG pathway efq00564
Organism: Enterococcus faecalis ATCC 29212 (Prokaryotes > Bacteria > Bacilli > Enterococcus)
Derived from the reference map by orthology, which does not show that the pathway is active here.
Class: Metabolism > Lipid metabolism

Reactions
- Phosphatidate => CDP-diacylglycerol. CTP + Phosphatidate <=> Diphosphate + CDP-diacylglycerol (R01799, EC 2.7.7.41). Catalysed by phosphatidate cytidylyltransferase: DR75_1241.
- 1,2-Diacyl-sn-glycerol => Phosphatidate. ATP + 1,2-Diacyl-sn-glycerol <=> ADP + Phosphatidate (R02240, EC 2.7.1.107). Catalysed by diacylglycerol kinase (ATP): DR75_2683.
- sn-Glycero-3-phosphocholine => sn-Glycerol 3-phosphate + Choline. sn-Glycero-3-phosphocholine + H2O <=> Choline + sn-Glycerol 3-phosphate (R01030, EC 3.1.4.46). Catalysed by glycerophosphoryl diester phosphodiesterase: DR75_1000, DR75_2730, DR75_873.
- sn-Glycerol 3-phosphate <=> Glycerone phosphate. sn-Glycerol 3-phosphate + NAD+ <=> Glycerone phosphate + NADH + H+ (R00842, EC 1.1.1.94). Catalysed by glycerol-3-phosphate dehydrogenase (NAD(P)+): DR75_745.
- 1-Acyl-sn-glycerol 3-phosphate => Phosphatidate. Phosphatidate + CoA <=> 1-Acyl-sn-glycerol 3-phosphate + Acyl-CoA (R02241, EC 2.3.1.51). Catalysed by 1-acyl-sn-glycerol-3-phosphate acyltransferase: DR75_1390.
- sn-Glycerol 3-phosphate <=> Glycerone phosphate. sn-Glycerol 3-phosphate + NADP+ <=> Glycerone phosphate + NADPH + H+ (R00844, EC 1.1.1.94). Catalysed by glycerol-3-phosphate dehydrogenase (NAD(P)+): DR75_745.
- sn-Glycerol 3-phosphate <=> Glycerone phosphate. sn-Glycerol 3-phosphate + Oxygen <=> Glycerone phosphate + Hydrogen peroxide (R00846, EC 1.1.3.21). Catalysed by alpha-glycerophosphate oxidase: glpO (DR75_894).
- sn-Glycerol 3-phosphate => CDP-glycerol. CTP + sn-Glycerol 3-phosphate <=> Diphosphate + CDP-glycerol (R00856, EC 2.7.7.39). Catalysed by glycerol-3-phosphate cytidylyltransferase: tagD (DR75_1005).
- sn-Glycerol 3-phosphate => 1-Acyl-sn-glycerol 3-phosphate. Acyl phosphate + sn-Glycerol 3-phosphate <=> 1-Acyl-sn-glycerol 3-phosphate + Orthophosphate (R12241, EC 2.3.1.275). Catalysed by acyl phosphate:glycerol-3-phosphate acyltransferase: plsY (DR75_642).
- Ethanolamine <=> Acetaldehyde. Ethanolamine <=> Acetaldehyde + Ammonia (R00749, EC 4.3.1.7). Catalysed by ethanolamine ammonia-lyase large subunit: eutB (DR75_631); ethanolamine ammonia-lyase small subunit: DR75_630; ethanolamine utilization protein EutA: DR75_632.
- sn-Glycero-3-phosphoethanolamine => Ethanolamine + sn-Glycerol 3-phosphate. sn-Glycero-3-phosphoethanolamine + H2O <=> Ethanolamine + sn-Glycerol 3-phosphate (R01470, EC 3.1.4.46). Catalysed by glycerophosphoryl diester phosphodiesterase: DR75_1000, DR75_2730, DR75_873.
- CDP-diacylglycerol => Phosphatidylglycerophosphate. CDP-diacylglycerol + sn-Glycerol 3-phosphate <=> CMP + Phosphatidylglycerophosphate (R01801, EC 2.7.8.5). Catalysed by CDP-diacylglycerol---glycerol-3-phosphate 3-phosphatidyltransferase: pgsA (DR75_1860).
- Phosphatidylglycerol => Cardiolipin. 2 Phosphatidylglycerol <=> Cardiolipin + Glycerol (R07390, EC 2.7.8.-). Catalysed by cardiolipin synthase A/B: cls (DR75_2581), cls (DR75_611).

Compounds on the reference map, across all species
Acyl-CoA; L-Serine; Acetaldehyde; sn-Glycerol 3-phosphate; Glycerone phosphate; Choline; Phosphatidylcholine; Ethanolamine; CDP-diacylglycerol; CDP-choline; Phosphatidylglycerol; Ethanolamine phosphate; Phosphatidylethanolamine; Phosphatidate; CDP-glycerol; CDP-ethanolamine; Choline phosphate; sn-Glycerol 1-phosphate; 1,2-Diacyl-sn-glycerol; sn-Glycero-3-phosphocholine; 1-Acyl-sn-glycerol 3-phosphate; 1-Phosphatidyl-D-myo-inositol; N-Methylethanolamine phosphate; sn-Glycero-3-phosphoethanolamine; Phosphatidyl-N-methylethanolamine; Acetylcholine; Phosphatidylserine; Acylglycerone phosphate; 1-Acylglycerophosphoinositol; L-Serine-phosphoethanolamine; Phosphatidylglycerophosphate; 2-Acyl-sn-glycerol 3-phosphate; 1-Acyl-sn-glycero-3-phosphocholine; 2-Acyl-sn-glycero-3-phosphocholine; Phosphatidyl-N-dimethylethanolamine; 1-Acyl-sn-glycero-3-phosphoethanolamine; 3-(O-Geranylgeranyl)-sn-glycerol 1-phosphate; 2,3-Bis-(O-geranylgeranyl)-sn-glycerol 1-phosphate; 2-Acyl-sn-glycero-3-phosphoethanolamine; 2-Acyl-sn-glycero-3-phosphoserine; Aminoacyl-phosphatidylglycerol; Cardiolipin; Triethanolamine; Diethanolamine; Phosphodimethylethanolamine; CDP-2,3-bis-(O-geranylgeranyl)-sn-glycerol; 1-Acyl-sn-glycero-3-phosphoserine; 1-Acyl-sn-glycero-3-phosphoglycerol; Monolysocardiolipin; Diacylglycerylhomoserine; Diacylglyceryl-N,N,N-trimethylhomoserine; 2,3-Bis-(O-geranylgeranyl)-sn-glycero-1-phospho-L-serine; 2,3-Bis-(O-phytanyl)-sn-glycerol 1-phosphate; Heptaprenylglyceryl phosphate; Heptaprenylglycerol; Diacetylheptaprenylglycerol

Related pathways
- Glycolysis / Gluconeogenesis; Glycine, serine and threonine metabolism; Glycerolipid metabolism; Inositol phosphate metabolism; Pyruvate metabolism
